De Novo Triacylglycerol Biosynthesis TG(18:0/18:3(6Z,9Z,12Z)/18:3(9Z,12Z,15Z)) (SMP0065888, PW066898)

Organism: Mus musculus
Category: Metabolic

Reactions:
1. NADH + Dihydroxyacetone phosphate + Hydrogen Ion => NAD + Glycerol 3-phosphate; enzyme: Glycerol-3-phosphate dehydrogenase [NAD(+)], cytoplasmic (Gpd1)
2. Stearoyl-CoA + Glycerol 3-phosphate => Coenzyme A + LPA(18:0/0:0); enzyme: Glycerol-3-phosphate acyltransferase 1, mitochondrial (Gpam)
3. Transport: LPA(18:0/0:0) [Mitochondrial Outer Membrane] => LPA(18:0/0:0) [Endoplasmic Reticulum Membrane]
4. LPA(18:0/0:0) + gamma-Linolenoyl-CoA => Coenzyme A + PA(18:0/18:3(6Z,9Z,12Z)); enzyme: 1-acyl-sn-glycerol-3-phosphate acyltransferase beta (Agpat2)
5. PA(18:0/18:3(6Z,9Z,12Z)) + Water => DG(18:0/18:3(6Z,9Z,12Z)/0:0) + Phosphate; enzyme: Phosphatidate phosphatase LPIN1 (Lpin1)
6. DG(18:0/18:3(6Z,9Z,12Z)/0:0) + alpha-Linolenoyl-CoA => Coenzyme A + TG(18:0/18:3(6Z,9Z,12Z)/18:3(9Z,12Z,15Z)); enzyme: Diacylglycerol O-acyltransferase 1 (Dgat1)

Linked pathways:
Glycolysis via Dihydroxyacetone phosphate

Proteins:
Diacylglycerol O-acyltransferase 1 (Dgat1, Q9Z2A7); Glycerol-3-phosphate acyltransferase 1, mitochondrial (Gpam, Q61586); Phosphatidate phosphatase LPIN1 (Lpin1, Q91ZP3); 1-acyl-sn-glycerol-3-phosphate acyltransferase beta (Agpat2, Q8K3K7); Glycerol-3-phosphate dehydrogenase [NAD(+)], cytoplasmic (Gpd1, P13707)

Metabolites:
Coenzyme A; DG(18:0/18:3(6Z,9Z,12Z)/0:0); Dihydroxyacetone phosphate; Glycerol 3-phosphate; Hydrogen Ion; LPA(18:0/0:0); NAD; NADH; PA(18:0/18:3(6Z,9Z,12Z)); Phosphate; Stearoyl-CoA; TG(18:0/18:3(6Z,9Z,12Z)/18:3(9Z,12Z,15Z)); Water; alpha-Linolenoyl-CoA; gamma-Linolenoyl-CoA

Description:
A triglyceride (TG, triacylglycerol, TAG, or triacylglyceride) is an ester derived from glycerol and three fatty acids. Triglycerides are the main constituents of body fat in humans and other animals, as well as vegetable fat. They are also present in the blood to enable the bidirectional transference of adipose fat and blood glucose from the liver, and are a major component of human skin oils (Wikipedia). De novo biosynthesis of triglycerides is also known as the phosphatidic acid pathway, and it is mainly associated with the liver and adipose tissue. All membrane-localized enzymes are coloured dark green in the image. First, dihydroxyacetone phosphate (or glycerone phosphate) from glycolysis is used by the cytosolic enzyme glycerol-3-phosphate dehydrogenase [NAD(+)] to synthesize sn-glycerol 3-phosphate. Second, the mitochondrial outer membrane enzyme glycerol-3-phosphate acyltransferase esterifies an acyl-group to the sn-1 position of sn-glycerol 3-phosphate to form 1-acyl-sn-glycerol 3-phosphate (lysophosphatidic acid or LPA). The next three steps are localized to the endoplasmic reticulum membrane. The enzyme 1-acyl-sn-glycerol-3-phosphate acyltransferase converts LPA into phosphatidic acid (1,2-diacyl-sn-glycerol 3-phosphate) by esterifying an acyl-group to the sn-2 position of the glycerol backbone. Next, magnesium-dependent phosphatidate phosphatase catalyzes the conversion of phosphatidic acid into diacylglycerol. Last, the enzyme diacylglycerol O-acyltransferase synthesizes triacylglycerol from diacylglycerol and a fatty acyl-CoA.